Gut microbiome atlas model msp_0033: Ether lipid metabolism
Organism: Bacteroides fragilis 2 (metagenomic species pangenome msp_0033)
5 reactions.
The model file names no subsystems; reactions are grouped by the subsystem or pathway that their identifiers have in BiGG, VMH, KEGG or MetaCyc, so a group may be only a fragment of its pathway.

reaction | equation | compartment | EC | gene rule | PMID
rxn03077: 1-Alkyl-2-acetyl-sn-glycero-3-phosphocholine acetohydrolase | H2O + 2-Acetyl-1-alkyl-sn-glycero-3-phosphocholine → Acetate + H+ + 1-Alkyl-sn-glycero-3-phosphocholine | cytosol | 3.1.1.47 | - | -
rxn06664: Acetyl-CoA:1-alkyl-sn-glycero-3-phosphate 2-O-acetyltransferase | Acyl-CoA + 1-Alkyl-sn-glycero-3-phosphate → CoA + 2-Acyl-1-alkyl-sn-glycero-3-phosphate | cytosol | 2.3.1.51 | - | -
rxn07256: Plasmenylethanolamine 2-acylhydrolase | H2O + Plasmenylethanolamine → Carboxylic acid + H+ + 1-Alkenylglycerophosphoethanolamine | cytosol | 3.1.1.4 | - | -
rxn07258: Plasmenylethanolamine ethanolamine phosphohydrolase | H2O + H+ + Plasmenylethanolamine → Phosphoethanolamine + 1-Alkenyl-2-acylglycerol | cytosol | 3.1.4.3 | - | -
rxn07264: Plasmanylcholine 2-acylhydrolase | H2O + 1-Radyl-2-acyl-sn-glycero-3-phosphocholine → Carboxylic acid + H+ + 1-Alkyl-sn-glycero-3-phosphocholine | cytosol | 3.1.1.4 | - | -